One subsystem of AGORA2 Comamonas testosteroni NBRC 100989, a genome-scale metabolic model of Comamonas testosteroni NBRC 100989, version 2.01: 3 reactions and 1 gene.

- H2O + 1D-myo-inositol 1-phosphate(2-) -> myo-inositol + phosphate in the cytosol. Myo-Inositol 1-Phosphatase (EC 3.1.3.25), encoded by COMTE_RS21495.
- H2O + 1D-myo-inositol 3-phosphate(2-) -> myo-inositol + phosphate in the cytosol. Myo-Inositol 3-Phosphatase (EC 3.1.3.25), encoded by COMTE_RS21495.
- H2O + 1D-myo-inositol 4-phosphate(2-) -> myo-inositol + phosphate in the cytosol. Myo-Inositol 4-Phosphatase (EC 3.1.3.25), encoded by COMTE_RS21495.

Subsystem: Inositol phosphate metabolism